Transport [c, v] in Saccharomyces cerevisiae S288C
Subsystem of The Consensus Genome-Scale Metabolic Model of Yeast (hongzhonglu/digital_cell_course), a genome-scale metabolic model of Saccharomyces cerevisiae S288C. It holds 35 reactions and 10 genes.

1. reduced glutathione via ABC system
   ATP [cytoplasm] + glutathione [cytoplasm] + H2O [cytoplasm] => ADP [cytoplasm] + glutathione [vacuole] + H+ [cytoplasm] + phosphate [cytoplasm]
   Genes: YCF1 [YDR135C]
   Evidence: PMID 9729482
   MetaNetX MNXR100447

2. glutathione transport
   glutathione [cytoplasm] <=> glutathione [vacuole]
   Genes: YCF1 [YDR135C] or BPT1 [YLL015W]
   Evidence: PMID 10790694
   MetaNetX MNXR100449

3. glycogen vacuolar 'transport' via autophagy
   glycogen [cytoplasm] => glycogen [vacuole]
   Evidence: PMID 11486014
   MetaNetX MNXR100211

4. L-aspartate transport
   H+ [vacuole] + L-asparagine [vacuole] => H+ [cytoplasm] + L-asparagine [cytoplasm]
   Genes: AVT3 [YKL146W] or AVT4 [YNL101W]
   Evidence: PMID 11274162
   MetaNetX MNXR96066

5. L-glutamine transport
   H+ [vacuole] + L-glutamine [vacuole] => H+ [cytoplasm] + L-glutamine [cytoplasm]
   Genes: AVT3 [YKL146W] or AVT4 [YNL101W]
   Evidence: PMID 11274162
   MetaNetX MNXR100260

6. L-isoleucine transport
   H+ [vacuole] + L-isoleucine [vacuole] => H+ [cytoplasm] + L-isoleucine [cytoplasm]
   Genes: AVT3 [YKL146W] or AVT4 [YNL101W]
   Evidence: PMID 11274162
   MetaNetX MNXR100822

7. L-leucine transport, vacuoluar
   H+ [vacuole] + L-leucine [vacuole] => H+ [cytoplasm] + L-leucine [cytoplasm]
   Genes: AVT3 [YKL146W] or AVT4 [YNL101W]
   Evidence: PMID 11274162
   MetaNetX MNXR101055

8. L-tyrosine transport
   H+ [vacuole] + L-tyrosine [vacuole] => H+ [cytoplasm] + L-tyrosine [cytoplasm]
   Genes: AVT3 [YKL146W] or AVT4 [YNL101W]
   Evidence: PMID 11274162
   MetaNetX MNXR105003

9. putrescine transport
   H+ [vacuole] + putrescine [cytoplasm] <=> H+ [cytoplasm] + putrescine [vacuole]
   Genes: TPO1 [YLL028W] or TPO4 [YOR273C]
   Evidence: PMID 11171066
   MetaNetX MNXR103341

10. spermidine transport
   H+ [vacuole] + spermidine [cytoplasm] <=> H+ [cytoplasm] + spermidine [vacuole]
   Genes: TPO1 [YLL028W] or TPO4 [YOR273C]
   Evidence: PMID 11171066
   MetaNetX MNXR104497

11. spermine transport
   H+ [vacuole] + spermine [cytoplasm] <=> H+ [cytoplasm] + spermine [vacuole]
   Genes: TPO2 [YGR138C] or TPO1 [YLL028W] or TPO4 [YOR273C] or TPO3 [YPR156C]
   Evidence: PMID 11171066
   MetaNetX MNXR104501

12. H+ diffusion
   H+ [cytoplasm] <=> H+ [vacuole]
   MetaNetX MNXR100765

13. trehalose vacuolar transport
   trehalose [cytoplasm] <=> trehalose [vacuole]
   MetaNetX MNXR104933

14. water diffusion
   H2O [cytoplasm] <=> H2O [vacuole]
   MetaNetX MNXR98641

15. Vacuolar cation-chloride cotransporter 1 (Vacuolar homolog of CCC family protein 1), EC 3.6.3.7
   sodium [vacuole] + potassium [vacuole] + chloride [vacuole] <=> potassium [cytoplasm] + sodium [cytoplasm] + chloride [cytoplasm]
   Genes: VHC1 [YBR235W]
   Note: added after new annotation (PR #142)

16. Calcium-transporting ATPase 2 (EC 3.6.3.8) (Vacuolar Ca(2+)-ATPase)
   H2O [vacuole] + Ca(2+) [cytoplasm] + ATP [vacuole] => H+ [vacuole] + phosphate [vacuole] + Ca(2+) [vacuole] + ADP [vacuole]
   Genes: PMC1 [YGL006W]
   Note: added after new annotation (PR #142)

17. L-alanyl-L-glutamate transport in via proton symport
   H+ [cytoplasm] + Ala-Glu [cytoplasm] <=> H+ [vacuole] + Ala-Glu [vacuole]
   MetaNetX MNXR101006
   Note: added after the Biolog update (PR #149); rhea:35131;Ala-Glu_N Source

18. Ala-Thr transport via proton symport
   H+ [cytoplasm] + Ala-Thr [cytoplasm] <=> H+ [vacuole] + Ala-Thr [vacuole]
   Note: added after the Biolog update (PR #149); Ala-Thr_N Source

19. Gly-Met transport via proton symport
   H+ [cytoplasm] + Gly-Met [cytoplasm] <=> H+ [vacuole] + Gly-Met [vacuole]
   MetaNetX MNXR137072
   Note: added after the Biolog update (PR #149); seed:rxn12552;Gly-Met_N Source

20. Gly-Gln transport via proton symport
   H+ [cytoplasm] + Gly-Gln [cytoplasm] <=> H+ [vacuole] + Gly-Gln [vacuole]
   MetaNetX MNXR137074
   Note: added after the Biolog update (PR #149); seed:rxn12555;Gly-Gln_N Source

21. Ala-Gln transport via proton symport
   H+ [cytoplasm] + Ala-Gln [cytoplasm] <=> H+ [vacuole] + Ala-Gln [vacuole]
   MetaNetX MNXR137087
   Note: added after the Biolog update (PR #149); seed:rxn12568;Ala-Gln_N Source

22. Ala-His transport via proton symport
   H+ [cytoplasm] + Ala-His [cytoplasm] <=> H+ [vacuole] + Ala-His [vacuole]
   MetaNetX MNXR137107
   Note: added after the Biolog update (PR #149); seed:rxn12594;Ala-His_N Source

23. ala-L-asp-L transport via proton symport
   H+ [cytoplasm] + Ala-Asp [cytoplasm] <=> H+ [vacuole] + Ala-Asp [vacuole]
   MetaNetX MNXR137135
   Note: added after the Biolog update (PR #149); seed:rxn12628;Ala-Asp_N Source

24. Gly-Glu transport via proton symport (cytosol to vacuole)
   H+ [cytoplasm] + Gly-Glu [cytoplasm] <=> H+ [vacuole] + Gly-Glu [vacuole]
   Note: added after the Biolog update (PR #149); Gly-Glu_N Source

25. L-methionine transport, vacuoluar
   L-methionine [cytoplasm] <=> L-methionine [vacuole]
   Note: added after the Biolog update (PR #149); L-methionine_N Source

26. L-threonine transport, vacuoluar
   L-threonine [cytoplasm] <=> L-threonine [vacuole]
   Note: added after the Biolog update (PR #149); L-threonine_N Source

27. Met-Ala transport via proton symport (cytosol to vacuole)
   H+ [cytoplasm] + Met-Ala [cytoplasm] <=> H+ [vacuole] + Met-Ala [vacuole]
   Note: added after the Biolog update (PR #149); Met-Ala_N Source

28. Ala-Leu transport via proton symport (cytosol to vacuole)
   H+ [cytoplasm] + Ala-Leu [cytoplasm] <=> H+ [vacuole] + Ala-Leu [vacuole]
   Note: added after the Biolog update (PR #149); Ala-Leu_N Source

29. L-alanylglycine transport via proton antiport
   H+ [cytoplasm] + Ala-Gly [cytoplasm] <=> H+ [vacuole] + Ala-Gly [vacuole]
   MetaNetX MNXR137133
   Note: added after the Biolog update (PR #149); seed:rxn12625;Ala-Gly_N Source

30. Gly-Asn transport via proton symport
   H+ [cytoplasm] + Gly-Asn [cytoplasm] <=> H+ [vacuole] + Gly-Asn [vacuole]
   Note: added after the Biolog update (PR #149); Gly-Asn_N Source

31. L-alanine transport in via proton symport
   H+ [cytoplasm] + L-alanine [cytoplasm] <=> H+ [vacuole] + L-alanine [vacuole]
   MetaNetX MNXR95704
   Note: added after the Biolog update (PR #149); rhea:29443;L-alanine_N Source

32. Glycine transport (vacuole)
   H+ [cytoplasm] + L-glycine [cytoplasm] <=> H+ [vacuole] + L-glycine [vacuole]
   MetaNetX MNXR100368
   Note: added after the Biolog update (PR #149); rhea:28899;L-glycine_N Source

33. ATP transport, EC 2.7.4.6
   ATP [cytoplasm] + ADP [vacuole] <=> ADP [cytoplasm] + ATP [vacuole]
   MetaNetX MNXR96123
   Note: added after Gapfilling (PR #185); rhea:34999; unknown transporter

34. D-mannose 6-phosphate transport
   D-mannose 6-phosphate [cytoplasm] <=> D-mannose 6-phosphate [vacuole]
   MetaNetX MNXR101385
   Note: added after Gapfilling (PR #185); seed:rxn08880; unknown transporter

35. polyphosphate transport, v-c
   H+ [vacuole] + polyphosphate [vacuole] <=> H+ [cytoplasm] + polyphosphate [cytoplasm]
   Note: Volatile esters and polyphosphate curation (PR #337)